One subsystem of iEco1712_pan (laurashub/BMI206IndividualProject), a genome-scale metabolic model of an organism or community that the file does not name: 10 reactions and 14 genes.

- D-Glucose 6-phosphate + NADP+ <=> 6-phospho-D-glucono-1,5-lactone + H+ + NADPH in the cytosol. glucose 6-phosphate dehydrogenase (EC 1.1.1.49), encoded by ABE181b.
- 6-phospho-D-glucono-1,5-lactone + H2O => 6-Phospho-D-gluconate + H+ in the cytosol. 6-phosphogluconolactonase (EC 3.1.1.31), encoded by (ABEa33) or (ABE2f80).
- 6-Phospho-D-gluconate => 2-Dehydro-3-deoxy-D-gluconate 6-phosphate + H2O in the cytosol. 6-phosphogluconate dehydratase (EC 4.2.1.12), encoded by ABE1816.
- 2-Dehydro-3-deoxy-D-gluconate 6-phosphate => Glyceraldehyde 3-phosphate + Pyruvate in the cytosol. 2-dehydro-3-deoxy-phosphogluconate aldolase (EC 4.1.2.14), encoded by ABE1814.
- Glyceraldehyde 3-phosphate + Sedoheptulose 7-phosphate <=> D-Erythrose 4-phosphate + D-Fructose 6-phosphate in the cytosol. transaldolase (EC 2.2.1.2), encoded by (ABE1fb3) or (ABE1b).
- D-Erythrose 4-phosphate + D-Xylulose 5-phosphate <=> D-Fructose 6-phosphate + Glyceraldehyde 3-phosphate in the cytosol. transketolase (EC 2.2.1.1), encoded by (ABE2599) or (ABE1fb5).
- alpha-D-Ribose 5-phosphate + D-Xylulose 5-phosphate <=> Glyceraldehyde 3-phosphate + Sedoheptulose 7-phosphate in the cytosol. transketolase (EC 2.2.1.1), encoded by (ABE2599) or (ABE1fb5).
- 6-Phospho-D-gluconate + NADP+ => CO2 + NADPH + D-Ribulose 5-phosphate in the cytosol. phosphogluconate dehydrogenase (EC 1.1.1.44), encoded by ABE1a51.
- D-Ribulose 5-phosphate <=> D-Xylulose 5-phosphate in the cytosol. ribulose 5-phosphate 3-epimerase (EC 5.1.3.1), encoded by (ABE3711) or (ABE2b35).
- alpha-D-Ribose 5-phosphate <=> D-Ribulose 5-phosphate in the cytosol. ribose-5-phosphate isomerase (EC 5.3.1.6), encoded by (ABE255f) or (ABE345d).

Genes: ABE1814, ABE1816, ABE181b, ABE1a51, ABEa33, ABE2f80, ABE3711, ABE2b35, ABE255f, ABE345d, ABE1fb3, ABE1b, ABE2599, ABE1fb5

Subsystem: Pentose Phosphate Pathway